Pentose and glucuronate interconversions in an organism or community that the file does not name
Subsystem of A. oryzae genome-scale model (opencobra/cobratoolbox), a genome-scale metabolic model of an organism or community that the file does not name. It holds 9 reactions and 7 genes.

- H2O_H2O + 2 NAD(+)_C21H27N7O14P2 + UDP-glucose_C15H24N2O17P2 -> 2 NADH_C21H29N7O14P2 + UDP-D-glucuronate_C15H22N2O18P2 in the cytosol. UDP-glucose dehydrogenase (EC 1.1.1.22), encoded by AO090005000972.
- D-fructuronate_C6H9O7 + NADH_C21H29N7O14P2 <-> D-mannonate_C6H12O7 + NAD(+)_C21H27N7O14P2 in the cytosol. D-mannonate oxidoreductase (EC 1.1.1.57), encoded by AO090011000230.
- D-mannonate_C6H12O7 <-> 2-deoxy-D-gluconic acid_C6H12O6 + H2O_H2O in the cytosol. Mannonate dehydratase (EC 4.2.1.8), no gene assigned.
- 2-deoxy-D-gluconic acid_C6H12O6 + NAD(+)_C21H27N7O14P2 <-> 3-dehydro-2-deoxy-D-gluconate_C6H10O6 + NADH_C21H29N7O14P2 in the cytosol. 2-deoxy-D-gluconate 3-dehydrogenase (EC 1.1.1.125), encoded by AO090011000374.
- 2-deoxy-D-gluconic acid_C6H12O6 + NAD(+)_C21H27N7O14P2 <-> 3-dehydro-2-deoxy-D-gluconate_C6H10O6 + NADH_C21H29N7O14P2 in the cytosol. 2-deoxy-D-gluconate 3-dehydrogenase (EC 1.1.1.125), encoded by AO090003000277.
- H2O_H2O + UDP-D-glucuronate_C15H22N2O18P2 -> beta-D-glucosiduronic acids_C6H9O7R + UDP_C9H14N2O12P2 in the cytosol. UDP-glucuronosyltransferase (EC 2.4.1.17), encoded by AO090020000680.
- beta-D-glucosiduronic acids_C6H9O7R + H2O_H2O -> D-glucuronate_C6H9O7 in the cytosol. Beta-glucuronidase (EC 3.2.1.31), encoded by AO090038000009.
- D-glucuronate_C6H9O7 <-> D-fructuronate_C6H9O7 in the cytosol. Glucuronate isomerase (EC 5.3.1.12), no gene assigned.
- beta-D-glucosiduronic acids_C6H9O7R + H2O_H2O -> D-glucuronate_C6H9O7 in the cytosol. Alpha-glucuronidase (EC 3.2.1.31), encoded by AO090026000127.